One subsystem of Generated by homology with MetaCyc database (JunGeng/Microbiota-D3), a genome-scale metabolic model of Odoribacter splanchnicus DSM 20712: 3 reactions and 3 genes.

1. pyruvate synthase;pyruvate:ferredoxin oxidoreductase;pyruvate ferredoxin oxidoreductase;pyruvate-ferredoxin oxidoreductase, EC 1.2.7.1
   CoA + 2 Oxidized-ferredoxins + pyruvate <-> acetyl-CoA + CO2 + H+ + 2 Reduced-ferredoxins  (system)
   Genes: nifJ [WP_013610534.1]

2. acetoacetyl-CoA transferase;acetate-acetoacetate CoA-transferase, EC 2.8.3.9
   acetoacetate + acetyl-CoA <-> acetate + acetoacetyl-CoA  (system)
   Genes: CKW01_RS16120 [WP_013613316.1] or CKW01_RS16165 [WP_013613325.1]

3. butyryl-CoA:acetoacetate CoA-transferase;butyrate-acetoacetate CoA-transferase, EC 2.8.3.9
   acetoacetate + butanoyl-CoA <-> acetoacetyl-CoA + butanoate  (system)
   Genes: CKW01_RS16165 [WP_013613325.1]

Genes: CKW01_RS16120, CKW01_RS16165, nifJ

Subsystem: pyruvate fermentation to acetone